AGORA2 Roseburia nov ERR1022344: Purine synthesis
Organism: Roseburia nov ERR1022344
11 reactions and 10 genes.

- N6-(1,2-Dicarboxyethyl)-AMP ⇌ AMP + Fumarate in the cytosol. adenylsuccinate lyase (EC 4.3.2.2), encoded by ERR1022344.contigs.RAST.CDS.1527. Rhea 16856; KEGG R01083; MetaNetX MNXR95493.
- (S)-2-[5-Amino-1-(5-phospho-D-ribosyl)imidazole-4-carboxamido]succinate ⇌ 5-Amino-1-(5-Phospho-D-ribosyl)imidazole-4-carboxamide + Fumarate in the cytosol. adenylosuccinate lyase (EC 4.3.2.2), encoded by ERR1022344.contigs.RAST.CDS.1527. MetaNetX MNXR95494.
- 10-Formyltetrahydrofolate + 5-Amino-1-(5-Phospho-D-ribosyl)imidazole-4-carboxamide ⇌ 5-Formamido-1-(5-phospho-D-ribosyl)imidazole-4-carboxamide + 5,6,7,8-Tetrahydrofolate in the cytosol. Phosphoribosylaminoimidazolecarboxamide Formyltransferase (EC 2.1.2.3), encoded by ERR1022344.contigs.RAST.CDS.1011 and ERR1022344.contigs.RAST.CDS.1011. Rhea 22195; KEGG R04560; MetaNetX MNXR95639.
- H2O + IMP ⇌ 5-Formamido-1-(5-phospho-D-ribosyl)imidazole-4-carboxamide in the cytosol. IMP Cyclohydrolase (EC 2.1.2.3, 3.5.4.10), encoded by ERR1022344.contigs.RAST.CDS.1011 and ERR1022344.contigs.RAST.CDS.1011. Rhea 18448; KEGG R01127; MetaNetX MNXR100783.
- L-glutamine + H2O + 5-Phospho-alpha-D-ribose 1-diphosphate → L-glutamate + Diphosphate + 5-Phospho-beta-D-ribosylamine in the cytosol. Glutamine Phosphoribosyldiphosphate Amidotransferase (EC 2.4.2.14), encoded by ERR1022344.contigs.RAST.CDS.1528. Rhea 14908; KEGG R01072; MetaNetX MNXR100287.
- ATP + Glycine + 5-Phospho-beta-D-ribosylamine → ADP + N1-(5-Phospho-D-ribosyl)glycinamide + H+ + phosphate in the cytosol. phosphoribosylglycinamide synthetase (EC 6.3.4.13), encoded by ERR1022344.contigs.RAST.CDS.1369. MetaNetX MNXR69784.
- 10-Formyltetrahydrofolate + N1-(5-Phospho-D-ribosyl)glycinamide → N2-Formyl-N1-(5-phospho-D-ribosyl)glycinamide + H+ + 5,6,7,8-Tetrahydrofolate in the cytosol. phosphoribosylglycinamide formyltransferase, irreversible (EC 2.1.2.2), encoded by ERR1022344.contigs.RAST.CDS.1370. MetaNetX MNXR2551.
- ATP + N2-Formyl-N1-(5-phospho-D-ribosyl)glycinamide + L-glutamine + H2O → ADP + 2-(Formamido)-N1-(5-phospho-D-ribosyl)acetamidine + L-glutamate + H+ + phosphate in the cytosol. Phosphoribosylformylglycinamidine Synthase (EC 6.3.5.3), encoded by ERR1022344.contigs.RAST.CDS.451 and ERR1022344.contigs.RAST.CDS.451 and unknown gene. MetaNetX MNXR103165.
- ATP + 2-(Formamido)-N1-(5-phospho-D-ribosyl)acetamidine → ADP + 5-amino-1-(5-phospho-D-ribosyl)imidazole + 2 H+ + phosphate in the cytosol. phosphoribosylaminoimidazole synthase (EC 6.3.3.1), encoded by ERR1022344.contigs.RAST.CDS.1825 or ERR1022344.contigs.RAST.CDS.1371. MetaNetX MNXR103157.
- 5-amino-1-(5-phospho-D-ribosyl)imidazole + ATP + Bicarbonate → 5-amino-1-(5-phospho-D-ribosyl)imidazole-4-carboxylate + ADP + H+ + phosphate in the cytosol. Phosphoribosylaminoimidazole carboxylase (EC 4.1.1.21), encoded by unknown gene and ERR1022344.contigs.RAST.CDS.904. MetaNetX MNXR79878.
- 5-amino-1-(5-phospho-D-ribosyl)imidazole-4-carboxylate + L-aspartate + ATP → (S)-2-[5-Amino-1-(5-phospho-D-ribosyl)imidazole-4-carboxamido]succinate + ADP + H+ + phosphate in the cytosol. phosphoribosylaminoimidazolesuccinocarboxamide synthase (EC 6.3.2.6), encoded by ERR1022344.contigs.RAST.CDS.1529. MetaNetX MNXR103158.